One subsystem of AGORA2 Acinetobacter baumannii Naval 2, a genome-scale metabolic model of Acinetobacter baumannii Naval 2, version 2.01: 7 reactions and 11 genes.

1. (5-Glutamyl)-peptide:amino-acid 5-glutamyltransferase, EC 2.3.2.2
   L-3-Cyanoalanine + L-glutamate + proton <-> gamma-Glutamyl-beta-cyanoalanine + Water  (cytosol)
   Genes: ACINNAV2_RS14865

2. (5-Glutamyl)-peptide:amino-acid 5-glutamyltransferase, EC 2.3.2.2
   L-3-Cyanoalanine + L-glutamate + 2 proton -> gamma-Glutamyl-3-aminopropiononitrile + Carbon dioxide + Water  (cytosol)
   Genes: ACINNAV2_RS14865

3. Alanyl Aminopeptidase (Cys-Gly), EC 3.4.11.1, 3.4.11.2, 3.4.11.23, 3.4.13.-, 3.4.13.18
   L-cysteinylglycine + Water -> L-cysteine + Glycine  (cytosol)
   Genes: (ACINNAV2_RS24180 or ACINNAV2_RS23225) or ACINNAV2_RS22315 or (ACINNAV2_RS11985 or ACINNAV2_RS21160) or ACINNAV2_RS23490

4. Gamma-Glutamylcysteine Synthetase, EC 6.3.2.2
   ATP + L-cysteine + L-glutamate -> ADP + gamma-L-Glutamyl-L-cysteine + proton + hydrogenphosphate  (cytosol)
   Genes: ACINNAV2_RS11785

5. Glutathione Synthetase, EC 6.3.2.3
   ATP + gamma-L-Glutamyl-L-cysteine + Glycine -> ADP + Reduced glutathione + proton + hydrogenphosphate  (cytosol)
   Genes: ACINNAV2_RS05915

6. Glutathione Peroxidase, EC 1.11.1.9
   2 Reduced glutathione + Hydrogen peroxide -> Oxidized glutathione + 2 Water  (cytosol)
   Genes: ACINNAV2_RS08120 or ACINNAV2_RS20390

7. Gamma-glutamyltransferase, EC 2.3.2.2
   L-cysteinylglycine + L-glutamate -> Reduced glutathione + Water  (cytosol)
   Genes: ACINNAV2_RS14865

Genes: ACINNAV2_RS14865, ACINNAV2_RS24180, ACINNAV2_RS23225, ACINNAV2_RS22315, ACINNAV2_RS11985, ACINNAV2_RS21160, ACINNAV2_RS23490, ACINNAV2_RS11785, ACINNAV2_RS08120, ACINNAV2_RS20390, ACINNAV2_RS05915

Subsystem: Glutathione metabolism